Tryptophan metabolism in Mycoplasma synoviae (strain 53)
Subsystem of Path2Models BMID000000140731, a genome-scale metabolic model of Mycoplasma synoviae (strain 53). It holds 1 reaction and 1 gene.
The model assigns no subsystems; reactions are grouped by the KEGG pathway of their KEGG reaction, so a group may be only a fragment of its pathway. Arrows are two-way because the pipeline did not curate directions.

- H2O + indole-3-acetamide <-> NH4(+) + indole-3-acetate in the intracellular. Indole-3-acetamide amidohydrolase (EC 3.5.1.4), encoded by MetaCyc_GH37_101_MONOMER.